One subsystem of vl2_transposed_filled_constrained (YahyaFarooqi/AntiGEM), a genome-scale metabolic model of Bacillus subtilis subsp. subtilis str. 168: 4 reactions and 6 genes.
The model file names no subsystems; reactions are grouped by the subsystem or pathway that their identifiers have in BiGG, VMH, KEGG or MetaCyc, so a group may be only a fragment of its pathway.

1. Alanine racemase, EC 5.1.1.1
   L-Alanine <-> D-Alanine  (cytosol)
   Genes: alrA

2. L-alanine transaminase, EC 2.6.1.2
   2-Oxoglutarate + L-Alanine <-> L-Glutamate + Pyruvate  (cytosol)
   Genes: yugH

3. Aspartate transaminase, EC 2.6.1.1
   2-Oxoglutarate + L-Aspartate <-> L-Glutamate + Oxaloacetate  (cytosol)
   Genes: aspB

4. Asparagine synthase (glutamine-hydrolysing), EC 6.3.5.4
   L-Aspartate + ATP + L-Glutamine + H2O -> AMP + L-Asparagine + L-Glutamate + H+ + Diphosphate  (cytosol)
   Genes: asnB or asnO or asnH

Subsystem: Alanine and Aspartate Metabolism